One subsystem of AGORA 1.03 Bacteroides clarus YIT 12056, a genome-scale metabolic model of Bacteroides clarus YIT 12056: 8 reactions and 7 genes.

- Acetyl-CoA + L-glutamate(1-) => N-acetyl-L-glutamate(2-) + CoA + H+ in the cytosol. N-acetylglutamate synthase (EC 2.3.1.1), encoded by 762984.3.peg.1632.
- N(2)-acetyl-L-ornithine + H2O <=> acetate + Ornithine in the cytosol. Acetylornithine deacetylase, reversible, encoded by g.3280.peg.172 or g.3280.peg.691.
- L-citrulline + H2O + 2 H+ <=> CO2 + Ammonium + Ornithine in the cytosol. L Citrulline N5 carbamoyldihydrolase, encoded by g.3280.peg.2996.
- H+ + Ornithine => CO2 + Putrescine in the cytosol. Ornithine Decarboxylase (EC 4.1.1.17), encoded by g.3280.peg.223.
- S-Adenosylmethioninamine + Putrescine => 5-Methylthioadenosine + H+ + Spermidine in the cytosol. Spermidine Synthase (EC 2.5.1.16), no gene assigned.
- 2-acetamido-5-oxopentanoate + NADP+ + phosphate <=> N-acetyl-L-gamma-glutamyl phosphate(3-) + H+ + NADPH in the cytosol. N-acetyl-g-glutamyl-phosphate reductase (EC 1.2.1.38), encoded by 762984.3.peg.1629.
- L-Glutamate 5-semialdehyde => 1-Pyrroline-5-carboxylate + H2O + H+ in the cytosol. L-Glutamate 5-Semialdehyde Dehydratase (Spontaneous), encoded by unknown gene.
- 2-oxoglutaramate + H2O => 2-Oxoglutarate + Ammonium in the cytosol. 2-Oxoglutaramate Amidohydrolase (EC 3.5.1.111, 3.5.1.3), encoded by g.3280.peg.1653.

Genes: 762984.3.peg.1632, g.3280.peg.172, g.3280.peg.691, 762984.3.peg.1629, g.3280.peg.2996, g.3280.peg.223, g.3280.peg.1653

Subsystem: Urea cycle